One subsystem of AGORA2 Staphylococcus aureus subsp aureus CIG1835, a genome-scale metabolic model of Staphylococcus aureus subsp aureus CIG1835, version 2.01: 5 reactions and 4 genes.

- H2O + Sucrose 6-phosphate -> D-Fructose + D-Glucose 6-phosphate in the cytosol. beta-fructofuranosidase (EC 3.2.1.26), no gene assigned.
- H2O + Maltose -> 2 D-glucose in the cytosol. Alpha-Glucosidase (EC 3.2.1.20), encoded by DH60_RS13140.
- H2O + Maltose 6-phosphate -> D-Glucose 6-phosphate + D-glucose in the cytosol. maltose-6-phosphate hydrolase (EC 3.2.1.122), no gene assigned.
- Acetyl-CoA + Maltose <-> Acetyl-maltose + CoA in the cytosol. maltose O-acetyltransferase (EC 2.3.1.79), encoded by DH60_RS04615 or DH60_RS06035.
- H2O + alpha,alpha-Trehalose 6-phosphate -> D-Glucose 6-phosphate + D-glucose in the cytosol. trehalose-6-phosphate hydrolase (EC 3.2.1.93), encoded by DH60_RS07455.

Genes: DH60_RS13140, DH60_RS04615, DH60_RS06035, DH60_RS07455

Subsystem: Starch and sucrose metabolism